# Drug metabolism - other enzymes - Mycobacterium tuberculosis HKBS1
KEGG pathway mtq00983
Organism: Mycobacterium tuberculosis HKBS1 (Prokaryotes > Bacteria > Actinomycetota > Mycobacterium)
Genes are placed on KEGG's reference pathway by orthology. The organism may not use every step.
Class: Metabolism > Xenobiotics biodegradation and metabolism

## Reactions
  5'-Deoxy-5-fluorocytidine => Doxifluridine (JP19/INN). 5'-Deoxy-5-fluorocytidine + H2O <=> 5'-Deoxy-5-fluorouridine + Ammonia (R08221, EC 3.5.4.5). Catalysed by cytidine deaminase: cdd (HKBS1_3505).
  Doxifluridine (JP19/INN) => Fluorouracil (JP19/USP/INN). 5'-Deoxy-5-fluorouridine + Orthophosphate <=> 5-FU + 5-Deoxyribose-1-phosphate (R08222, EC 2.4.2.4). Catalysed by thymidine phosphorylase: deoA (HKBS1_3504).
  5-Fluorodeoxyuridine diphosphate => 5-Fluorodeoxyuridine triphosphate. ATP + 5-Fluorodeoxyuridine diphosphate <=> ADP + 5-Fluorodeoxyuridine triphosphate (R11895, EC 2.7.4.6). Catalysed by nucleoside-diphosphate kinase: ndk (HKBS1_2591).
  5-Fluorodeoxyuridine triphosphate => 5-Fluorodeoxyuridine monophosphate. 5-Fluorodeoxyuridine triphosphate + H2O <=> 5-Fluorodeoxyuridine monophosphate + Diphosphate (R11896, EC 3.6.1.23). Catalysed by dUTP diphosphatase: dut (HKBS1_2847).
  5-Fluorouridine diphosphate => 5-Fluorouridine triphosphate. ATP + 5-Fluorouridine diphosphate <=> ADP + 5-Fluorouridine triphosphate (R11894, EC 2.7.4.6). Catalysed by nucleoside-diphosphate kinase: ndk.
  Fluorouracil (JP19/USP/INN) <=> Floxuridine (USP/INN). 5-FU + 2-Deoxy-D-ribose 1-phosphate <=> 5-Fluorodeoxyuridine + Orthophosphate (R08230, EC 2.4.2.4). Catalysed by thymidine phosphorylase: deoA.
  6-Methylmercaptopurine => 6-Methylthiopurine 5'-monophosphate ribonucleotide. 6-Methylmercaptopurine + 5-Phospho-alpha-D-ribose 1-diphosphate <=> 6-Methylthiopurine 5'-monophosphate ribonucleotide + Diphosphate (R08238, EC 2.4.2.8). Catalysed by hypoxanthine phosphoribosyltransferase: hpt (HKBS1_3837).
  Mercaptopurine (INN) => 6-Thioinosine-5'-monophosphate. 6-Mercaptopurine + 5-Phospho-alpha-D-ribose 1-diphosphate <=> 6-Thioinosine-5'-monophosphate + Diphosphate (R08237, EC 2.4.2.8). Catalysed by hypoxanthine phosphoribosyltransferase: hpt.
  6-Thioinosine-5'-monophosphate => 6-Thioxanthine 5'-monophosphate. 6-Thioinosine-5'-monophosphate + NAD+ + H2O <=> 6-Thioxanthine 5'-monophosphate + NADH + H+ (R08240, EC 1.1.1.205). Catalysed by IMP dehydrogenase: guaB3 (HKBS1_3611), guaB2 (HKBS1_3612).
  6-Thioxanthine 5'-monophosphate => 6-Thioguanosine monophosphate. 6-Thioxanthine 5'-monophosphate + ATP + L-Glutamine + H2O <=> 6-Thioguanosine monophosphate + AMP + Diphosphate + L-Glutamate (R08244, EC 6.3.5.2). Catalysed by GMP synthase (glutamine-hydrolysing): guaA (HKBS1_3597).
  6-Mercaptopurine ribonucleoside triphosphate => 6-Thioinosine-5'-monophosphate. 6-Mercaptopurine ribonucleoside triphosphate + H2O <=> 6-Thioinosine-5'-monophosphate + Diphosphate (R08243, EC 3.6.1.66). Catalysed by XTP/dITP diphosphohydrolase: HKBS1_1429.
  Tioguanine (INN) => 6-Thioguanosine monophosphate. Thioguanine + 5-Phospho-alpha-D-ribose 1-diphosphate <=> 6-Thioguanosine monophosphate + Diphosphate (R08245, EC 2.4.2.8). Catalysed by hypoxanthine phosphoribosyltransferase: hpt.
  Isoniazid (JP19/USP/INN) => N-Acetylisoniazid. Acetyl-CoA + Isoniazid <=> CoA + N-Acetylisoniazid (R08248, EC 2.3.1.5). Catalysed by arylamine N-acetyltransferase: nat (HKBS1_3779).
  Acetylhydrazine => N,N'-Diacetylhydrazine. Acetyl-CoA + Acetylhydrazine <=> CoA + N,N'-Diacetylhydrazine (R08250, EC 2.3.1.5). Catalysed by arylamine N-acetyltransferase: nat.
  Hydrazine => Acetylhydrazine. Acetyl-CoA + Hydrazine <=> CoA + Acetylhydrazine (R11902, EC 2.3.1.5). Catalysed by arylamine N-acetyltransferase: nat.
  Isoniazid (JP19/USP/INN) => Isonicotinoyl radical. Isoniazid + Hydrogen peroxide <=> Isonicotinoyl radical + Diimine + 2 H2O (R11906, EC 1.11.1.21). Catalysed by catalase-peroxidase: katG (HKBS1_2004).
